AGORA2 Salmonella enterica subsp enterica serovar Anatum str 06 0532: Histidine metabolism
Organism: Salmonella enterica subsp enterica serovar Anatum str 06 0532
19 reactions and 25 genes.

reaction | equation | compartment | EC | gene rule | PMID
ATP phosphoribosyltransferase | ATP + 5-Phospho-alpha-D-ribose 1-diphosphate -> Diphosphate + 1-(5-Phosphoribosyl)-ATP | cytosol | 2.4.2.17 | 1328326.3.549_1.peg | -
phosphoribosyl-ATP pyrophosphatase | Water + 1-(5-Phosphoribosyl)-ATP -> proton + Diphosphate + 1-(5-Phosphoribosyl)-AMP | cytosol | 3.6.1.31 | 1328326.3.556_5_4.peg | -
phosphoribosyl-AMP cyclohydrolase | Water + 1-(5-Phosphoribosyl)-AMP -> 1-(5-Phosphoribosyl)-5-[(5-phosphoribosylamino)methylideneamino]imidazole-4-carboxamide | cytosol | 3.5.4.19 | 1328326.3.556_5_4.peg | -
1-(5-phosphoribosyl)-5-[(5-phosphoribosylamino)methylideneamino)imidazole-4-carboxamide isomerase | 1-(5-Phosphoribosyl)-5-[(5-phosphoribosylamino)methylideneamino]imidazole-4-carboxamide <-> 5-[(5-phospho-1-deoxyribulos-1-ylamino)methylideneamino]-1-(5-phosphoribosyl)imidazole-4-carboxamide | cytosol | 5.3.1.16 | 1328326.3.554_6.peg | -
Imidazole-glycerol-3-phosphate synthase | L-glutamine + 5-[(5-phospho-1-deoxyribulos-1-ylamino)methylideneamino]-1-(5-phosphoribosyl)imidazole-4-carboxamide -> 5-Amino-1-(5-Phospho-D-ribosyl)imidazole-4-carboxamide + D-erythro-1-(Imidazol-4-yl)glycerol 3-phosphate + L-glutamate + proton | cytosol | 2.4.2.- | 1328326.3.553_7.peg | -
imidazoleglycerol-phosphate dehydratase | D-erythro-1-(Imidazol-4-yl)glycerol 3-phosphate -> Water + 3-(Imidazol-4-yl)-2-oxopropyl phosphate | cytosol | 4.2.1.19 | 1328326.3.552_11_8.peg | -
Histidinol-phosphate aminotransferase (EC 2.6.1.9) | 2-Oxoglutarate + L-Histidinol phosphate <-> L-glutamate + 3-(Imidazol-4-yl)-2-oxopropyl phosphate | cytosol | 2.6.1.9 | 1328326.3.551_9.peg | -
histidinol-phosphatase | Water + L-Histidinol phosphate -> L-Histidinol + hydrogenphosphate | cytosol | 3.1.3.15 | 1328326.3.552_11_8.peg | -
histidinol dehydrogenase | Water + L-Histidinol + 2 Nicotinamide adenine dinucleotide -> 3 proton + L-histidine + 2 Nicotinamide adenine dinucleotide - reduced | cytosol | 1.1.1.23 | 1328326.3.550_15.peg | -
Histidase | L-histidine -> Ammonium + Urocanate | cytosol | 4.3.1.3 | WP_001095242.1 or L089_RS0114180 | -
Urocanase | Water + Urocanate -> 4-Imidazolone-5-propanoate | cytosol | 4.2.1.49 | L089_RS0114175 or WP_023243515.1 | -
Imidazolonepropionase | 4-Imidazolone-5-propanoate + Water -> N-Formimidoyl-L-glutamate + proton | cytosol | 3.5.2.7 | WP_023243516.1 or L089_RS0114160 | -
formimidoylglutamase | N-Formimidoyl-L-glutamate + Water + proton -> Formamide + L-glutamate | cytosol | 3.5.3.8 | L089_RS0114165 or L089_RS0100390 | -
Histidine Decarboxylase | proton + L-histidine -> Carbon dioxide + Histamine | cytosol | 4.1.1.22, 4.1.1.28 | WP_024155381.1 or L089_RS0102040 | -
L-histidinol:NAD+ oxidoreductase | L-Histidinol + Nicotinamide adenine dinucleotide <-> proton + L-Histidinal + Nicotinamide adenine dinucleotide - reduced | cytosol | - | (L089_RS0102770 or WP_023244036.1) or (L089_RS0102770 or WP_023244036.1) | -
L-histidinal:NAD+ oxidoreductase | Water + L-Histidinal + Nicotinamide adenine dinucleotide -> 2 proton + L-histidine + Nicotinamide adenine dinucleotide - reduced | cytosol | - | (L089_RS0102770 or WP_023244036.1) or (L089_RS0102770 or WP_023244036.1) | -
Imidazole Acetaldeyde Dehydrogenase | Water + imidazole-4-acetaldehyde + Nicotinamide adenine dinucleotide -> 2 proton + imidazol-4-ylacetate + Nicotinamide adenine dinucleotide - reduced | cytosol | 1.2.1.3 | WP_000153505.1 or L089_RS0122255 or WP_000183988.1 or WP_024155387.1 | -
iad[c] amidohydrolase | Water + Indole-3-acetamide -> indole-3-acetate + Ammonium | cytosol | 3.5.1.4 | L089_RS0112735 | -
N-Formyl-L-aspartate amidohydrolase | Water + N-Formyl-L-aspartate <-> L-aspartate + Formate | cytosol | - | L089_RS0119395 | -

Genes: 1328326.3.549_1.peg, L089_RS0114165, L089_RS0100390, WP_001095242.1, L089_RS0114180, WP_024155381.1, L089_RS0102040, 1328326.3.550_15.peg, L089_RS0102770, WP_023244036.1, 1328326.3.552_11_8.peg, 1328326.3.551_9.peg, 1328326.3.553_7.peg, WP_000153505.1, L089_RS0122255, WP_000183988.1, WP_024155387.1, L089_RS0112735, WP_023243516.1, L089_RS0114160, L089_RS0119395, 1328326.3.556_5_4.peg, 1328326.3.554_6.peg, L089_RS0114175, WP_023243515.1